One subsystem of Path2Models BMID000000140234, a genome-scale metabolic model of Variovorax paradoxus (strain S110): 22 reactions and 42 genes.
The model assigns no subsystems; reactions are grouped by the KEGG pathway of their KEGG reaction, so a group may be only a fragment of its pathway. Arrows are two-way because the pipeline did not curate directions.

1. (S)-3-Hydroxybutanoyl-CoA hydro-lyase, EC 4.2.1.-, 4.2.1.116, 4.2.1.17, 4.2.1.55
   H2O + crotonoyl-CoA(4-) <-> (S)-3-hydroxybutanoyl-CoA(4-)  (intracellular)
   Genes: Vapar_1778 or Vapar_3643 or Vapar_4646 or Vapar_5498 or Vapar_5872 or Vapar_5874
   KEGG R03026

2. 2-pyrone-4,6-dicarboxylate lactonohydrolase, EC 3.1.1.57
   H(+) + (1E)-4-oxobut-1-ene-1,2,4-tricarboxylate <-> 2-oxo-2H-pyran-4,6-dicarboxylate + H2O  (intracellular)
   Genes: Vapar_6113
   KEGG R04277

3. benzoate:CoA ligase (AMP-forming), EC 6.2.1.25
   diphosphate(3-) + AMP + benzoyl-CoA <-> CoA + benzoate + ATP  (intracellular)
   Genes: Vapar_0089
   KEGG R01422

4. Benzoyl phosphate phosphohydrolase, EC 3.6.1.7
   H2O + Benzoyl phosphate <-> 2 H(+) + benzoate + phosphate  (intracellular)
   Genes: Vapar_4711
   KEGG R01421

5. Nitrile aminohydrolase, EC 3.5.5.1, 3.5.5.5, 3.5.5.7
   2 H2O + benzonitrile <-> NH4(+) + benzoate  (intracellular)
   Genes: Vapar_5158
   KEGG R05591

6. Acylamide aminohydrolase, EC 3.5.1.13, 3.5.1.4, 3.5.5.1
   H2O + benzamide <-> NH4(+) + benzoate  (intracellular)
   Genes: Vapar_0135 or Vapar_0825 or Vapar_0848 or Vapar_5248
   KEGG R05590

7. Anthranilate,NADH:oxygen oxidoreductase (1,2-hydroxylating, deaminating, decarboxylating), EC 1.14.12.1
   3 H(+) + NADH(2-) + anthranilate + dioxygen <-> CO(2) + NH4(+) + catechol + NAD(+)  (intracellular)
   Genes: Vapar_4035 or Vapar_4288 or Vapar_4289 or Vapar_4290 or Vapar_5346 or Vapar_5347 or Vapar_5348 or Vapar_5349
   KEGG R00823

8. 2,3-dihydroxybenzoate carboxy-lyase, EC 4.1.1.46
   H(+) + 2,3-dihydroxybenzoate <-> CO(2) + catechol  (intracellular)
   Genes: Vapar_4292 or Vapar_5311
   KEGG R00821

9. Anthranilate,NADPH:oxygen oxidoreductase (1,2-hydroxylating, deaminating, decarboxylating), EC 1.14.12.1
   3 H(+) + anthranilate + dioxygen + NADPH <-> CO(2) + NH4(+) + catechol + NADP(+)  (intracellular)
   Genes: Vapar_4035 or Vapar_4288 or Vapar_4289 or Vapar_4290 or Vapar_5346 or Vapar_5347 or Vapar_5348 or Vapar_5349
   KEGG R00825

10. anthranilyl-CoA,NADH:oxygen oxidoreductase (de-aromatizing), EC 1.14.13.40
   H2O + 2 NADP(+) + 2-Amino-5-oxo-cyclohex-1-enecarboxy-CoA <-> H(+) + anthraniloyl-CoA(4-) + dioxygen + 2 NADPH  (intracellular)
   Genes: Vapar_5038
   KEGG R03999

11. anthranilyl-CoA,NADH:oxygen oxidoreductase (de-aromatizing), EC 1.14.13.40
   H2O + 2 NAD(+) + 2-Amino-5-oxo-cyclohex-1-enecarboxy-CoA <-> H(+) + 2 NADH(2-) + anthraniloyl-CoA(4-) + dioxygen  (intracellular)
   Genes: Vapar_5038
   KEGG R03998

12. Anthranilate:CoA ligase (AMP-forming), EC 6.2.1.32
   diphosphate(3-) + anthraniloyl-CoA(4-) + AMP <-> CoA + anthranilate + ATP  (intracellular)
   Genes: Vapar_5042
   KEGG R00982

13. vanillate:oxygen oxidoreductase (demethylating), EC 1.14.13.82
   H2O + 3,4-dihydroxybenzoate + formaldehyde + NAD(+) <-> H(+) + NADH(2-) + dioxygen + vanillate  (intracellular)
   Genes: Vapar_1492 or Vapar_5693 or Vapar_5694 or Vapar_6309
   KEGG R05274

14. Parathion,reduced-flavoprotein:oxygen oxidoreductase, EC 1.14.14.1
   H2O + an oxidized flavoprotein + paraoxon + sulfur <-> a reduced flavoprotein + parathion + dioxygen  (intracellular)
   Genes: Vapar_4796
   KEGG R05259

15. 5,5'-dehydrodivanillate,NADPH:oxygen oxidoreductase (demethylating)
   H2O + NADP(+) + formaldehyde + 2,2',3-trihydroxy-3'-methoxy-5,5'-dicarboxybiphenyl <-> H(+) + 5,5'-dehydrodivanillate + dioxygen + NADPH  (intracellular)
   Genes: Vapar_1687
   KEGG R09275

16. R07668, EC 2.1.1.-
   H(+) + cob(I)alamin + vanillate <-> 3,4-dihydroxybenzoate + Methylcobalamin  (intracellular)
   Genes: Vapar_1492 or Vapar_5693 or Vapar_5694 or Vapar_6309
   KEGG R07668

17. RXN-2.c, EC 2.1.1.-
   3,4-dihydroxybenzoate + 5-methyltetrahydrofolate(2-) <-> (6S)-5,6,7,8-tetrahydrofolate + vanillate  (intracellular)
   Genes: Vapar_1492 or Vapar_5693 or Vapar_5694 or Vapar_6309
   KEGG R10136

18. 4-Nitrophenyl phosphate phosphohydrolase, EC 3.1.3.1, 3.1.3.2, 3.1.3.41
   H2O + 4-nitrophenyl phosphate <-> H(+) + 4-nitrophenolate + phosphate  (intracellular)
   Genes: Vapar_3997 or Vapar_5658
   KEGG R03024

19. benzamide hydro-lyase, EC 4.2.1.84
   H2O + benzonitrile <-> benzamide  (intracellular)
   Genes: Vapar_1665 or Vapar_1666 or Vapar_2111 or Vapar_2112
   KEGG R05596

20. (S)-2-hydroxy-2-phenylacetate:acceptor 2-oxidoreductase, EC 1.1.99.31
   (S)-mandelate + flavin mononucleotide <-> FMNH2 + phenylglyoxylate  (intracellular)
   Genes: Vapar_3912
   KEGG R07664

21. R04160, EC 1.1.99.31
   (S)-4-hydroxymandelate + an oxidized electron acceptor <-> 4-hydroxyphenylglyoxylate + AH2  (intracellular)
   Genes: Vapar_3912
   KEGG R04160

22. 4-Hydroxybenzoate:CoA ligase (AMP-forming), EC 6.2.1.27
   diphosphate(3-) + AMP + 4-hydroxybenzoyl-CoA(4-) <-> CoA + 4-hydroxybenzoate + ATP  (intracellular)
   Genes: Vapar_0657 or Vapar_1512 or Vapar_3916
   KEGG R01300

Genes: Vapar_1778, Vapar_3643, Vapar_4646, Vapar_5498, Vapar_5872, Vapar_5874, Vapar_6113, Vapar_0089, Vapar_4292, Vapar_5311, Vapar_3997, Vapar_5658, Vapar_4796, Vapar_1492, Vapar_5693, Vapar_5694, Vapar_6309, Vapar_5038, Vapar_5042, Vapar_4035, Vapar_4288, Vapar_4289, Vapar_4290, Vapar_5346, Vapar_5347, Vapar_5348, Vapar_5349, Vapar_4711, Vapar_1665, Vapar_1666, Vapar_2111, Vapar_2112, Vapar_5158, Vapar_0135, Vapar_0825, Vapar_0848, Vapar_5248, Vapar_3912, Vapar_1687, Vapar_0657, Vapar_1512, Vapar_3916

Subsystem: Aminobenzoate degradation